Methionine and cysteine metabolism in Salmonella enterica subsp enterica serovar Agona str 50 E 08
Subsystem of AGORA2 Salmonella enterica subsp enterica serovar Agona str 50 E 08, a genome-scale metabolic model of Salmonella enterica subsp enterica serovar Agona str 50 E 08, version 2.01. It holds 28 reactions and 36 genes.

- 5 Methyltetrahydropteroyltri L glutamate + S-Adenosyl-L-homocysteine + proton <=> S-Adenosyl-L-methionine + Tetrahydropteroyltri L glutamate in the cytosol. Methyltransferase (EC 2.1.1.-), encoded by WP_000154181.1 or SA50_RS15980.
- 3 S-Adenosyl-L-methionine <=> 3 5-Methylthioadenosine + 4 proton + Nicotianamine in the cytosol. S-adenosyl-L-methionine:S-adenosyl-L-methionine 3-amino-3-carboxypropyltransferase, encoded by WP_001537831.1 or SA50_RS12870.
- S-Adenosyl-L-homocysteine + Water <=> Adenosine + L-homocysteine in the cytosol. Adenosylhomocysteinase (EC 3.3.1.1), encoded by WP_001007164.1.
- L-homocysteine + L-serine => L-cystathionine + Water in the cytosol. Cystathionine Beta-Synthase (EC 4.2.1.22), encoded by 1265662.3.1213_5.peg or 1265662.3.1224_5.peg.
- L-cystathionine + Water => L-homocysteine + Ammonium + Pyruvate in the cytosol. cystathionine b-lyase (EC 4.4.1.8), encoded by SA50_RS27830 or WP_000130270.1.
- 5-Methyltetrahydrofolate + L-homocysteine => proton + L-methionine + 5,6,7,8-Tetrahydrofolate in the cytosol. Methionine Synthase (EC 2.1.1.13), encoded by 1265662.3.2040.peg.
- ATP + Water + L-methionine => S-Adenosyl-L-methionine + hydrogenphosphate + Diphosphate in the cytosol. Methionine Adenosyltransferase (EC 2.5.1.6), encoded by SA50_RS24960.
- Water + L-methionine => 2-Oxobutanoate + Methanethiol + Ammonium in the cytosol. methionine g lyase (EC 4.4.1.11), encoded by SA50_RS13865.
- Water + O-Succinyl-L-homoserine <=> 2-Oxobutanoate + proton + Ammonium + Succinate in the cytosol. O-succinylhomoserine lyase (elimination), reversible (EC 4.2.99.9), encoded by SA50_RS19700 or WP_000197213.1.
- L-cysteine + O-Succinyl-L-homoserine <=> L-cystathionine + proton + Succinate in the cytosol. O-succinylhomoserine lyase reversible (EC 4.2.99.9), encoded by SA50_RS19700 or WP_000197213.1.
- L-methionine <=> 2-Aminobut-2-enoate + Methanethiol in the cytosol. L-methionine methanethiol-lyase, encoded by SA50_RS13865.
- L-Methionine Sulfoxide + Reduced thioredoxin <=> Water + L-methionine + Oxidized thioredoxin in the cytosol. L-methionine-S-oxide reductase, reversible (EC 1.8.4.13, 1.8.4.14), encoded by SA50_RS15360.
- O-Acetyl-L-serine + Reduced thioredoxin + thiosulfate(2-) <=> Acetate + L-cysteine + proton + Sulfite + Oxidized thioredoxin in the cytosol. cysteine synthase (Thiosulfate) (EC 2.5.1.47), encoded by WP_001537831.1 or SA50_RS12870.
- L-cysteine + Water => Hydrogen sulfide + Ammonium + Pyruvate in the cytosol. Cysteine Desulfhydrase (EC 4.4.1.1), encoded by WP_000130270.1 or SA50_RS27830.
- O-Acetyl-L-serine + Hydrogen sulfide => Acetate + L-cysteine + proton in the cytosol. cysteine synthase (EC 2.5.1.47), encoded by 1265662.3.1213_5.peg or 1265662.3.1224_5.peg.
- 2-Oxoglutarate + L-cysteine <=> L-glutamate + 3-mercaptopyruvate in the cytosol. Cysteine Transaminase (EC 2.6.1.1, 2.6.1.3), encoded by WP_000612080.1.
- 2-keto-4-methylthiobutyrate + L-glutamate => 2-Oxoglutarate + L-methionine in the cytosol. 2-keto-4-methylthiobutyrate transamination (EC 2.6.1.5, 2.6.1.57), encoded by SA50_RS20595.
- 3-mercaptopyruvate + Sulfite => Pyruvate + thiosulfate(2-) in the cytosol. 3-Mercaptopyruvate:Cyanide Sulfurtransferase (EC 2.8.1.2), encoded by WP_000090724.1 or SA50_RS23315.
- 3-Sulfolactate <=> proton + Pyruvate + Sulfite in the cytosol. 3-sulfolactate bisulfite-lyase, encoded by SA50_RS12605 or WP_001237787.1.
- 3-Mercaptolactate + Nicotinamide adenine dinucleotide <=> proton + 3-mercaptopyruvate + Nicotinamide adenine dinucleotide - reduced in the cytosol. 3-Mercaptolactate:NAD+ Oxidoreductase (EC 1.1.1.27), encoded by SA50_RS23535.
- hydrogen cyanide + 3-mercaptopyruvate => proton + Pyruvate + thiocyanate in the cytosol. 3-Mercaptopyruvate Sulfurtransferase (EC 2.8.1.2), encoded by WP_000090724.1 or SA50_RS23315.
- O-Acetyl-L-homoserine + L-cysteine => Acetate + L-cystathionine + proton in the cytosol. O-Acetyl-L-homoserine succinate-lyase (adding cysteine) (EC 2.5.1.48), encoded by 1265662.3.2754.peg.
- 5 Methyltetrahydropteroyltri L glutamate + L-homocysteine => L-methionine + Tetrahydropteroyltri L glutamate in the cytosol. 5 methyltetrahydropteroyltriglutamate homocysteine S methyltransferase (EC 2.1.1.14), encoded by 1265662.3.1890_18.peg.
- S-Adenosyl-L-homocysteine + Water <=> Adenine + S-Ribosyl-L-homocysteine in the cytosol. S-adenosylhomocysteine nucleosidase reversible (EC 3.2.2.9), encoded by SA50_RS13310 and SA50_RS13310.
- L-homoserine + Succinyl-CoA => Coenzyme A + O-Succinyl-L-homoserine in the cytosol. homoserine O-succinyltransferase (EC 2.3.1.46), encoded by 1265662.3.2047.peg.
- Phosphoadenosine phosphosulfate + Reduced thioredoxin => 2 proton + adenosine 3,5-bismonophosphate(4-) + Sulfite + Oxidized thioredoxin in the cytosol. RE3009C, encoded by (SA50_RS24235 and unknown gene) or (WP_006598114.1 or WP_031603017.1).
- Acetyl-CoA + L-serine => O-Acetyl-L-serine + Coenzyme A in the cytosol. Serine acetyltransferase (EC 2.3.1.30), encoded by 1265662.3.2027_1.peg or 1265662.3.3609_1.peg.
- L-serine => Ammonium + Pyruvate in the cytosol. L-Serine Ammonia-Lyase Ec:4.3.1.17, encoded by WP_000622082.1 or ((SA50_RS14385 or SA50_RS25760 or SA50_RS25125 or SA50_RS24395) and (SA50_RS24395 or SA50_RS25125 or SA50_RS25760 or SA50_RS14385)).